AGORA2 Pseudomonas aeruginosa 9BR: Butanoate metabolism
Organism: Pseudomonas aeruginosa 9BR
14 reactions and 27 genes.
Reactions are grouped by the subsystem they have in other AGORA2 strains.

reaction | equation | compartment | EC | gene rule | PMID
ACOAD2: acyl-CoA dehydrogenase (hexanoyl-CoA) | H+ + trans-Hex-2-enoyl-CoA + NADH <-> Hexanoyl-CoA (n-C6:0CoA) + NAD+ | cytoplasm | 1.3.8.1 | GW5_RS0112890 or GW5_RS0111005 or GW5_RS0108490 or GW5_RS0116685 or GW5_RS0115090 | -
BDH: (R)-3-Hydroxybutanoate:NAD+ oxidoreductase | (R)-3-hydroxybutyrate + NAD+ <-> Acetoacetate + H+ + NADH | cytoplasm | 1.1.1.30 | GW5_RS0110945 or WP_019726132.1 | -
BTDD_RR: R R butanediol dehydrogenase | R R 2 3 Butanediol + NAD+ <-> (R)-Acetoin + H+ + NADH | cytoplasm | 1.1.1.4 | GW5_RS0123995 | -
ACTNDH: acetoin dehydrogenase complex | (R)-Acetoin + CoA + NAD+ <-> Acetaldehyde + Acetyl-CoA + H+ + NADH | cytoplasm | 2.3.1.190 | GW5_RS0123980 and unknown gene and GW5_RS0123985 and GW5_RS0123990 | -
BUTCT: Acetyl-CoA:butyrate-CoA transferase | Acetyl-CoA + Butyrate -> Acetate + Butanoyl-CoA | cytoplasm | 2.8.3.8 | - | -
ACOAD1: acyl-CoA dehydrogenase (butanoyl-CoA) | crotonoyl-CoA(4-) + H+ + NADH <-> Butanoyl-CoA + NAD+ | cytoplasm | 1.3.8.1 | GW5_RS0116685 or GW5_RS0115090 or GW5_RS0112890 or GW5_RS0111005 or GW5_RS0108490 or GW5_RS0125465 or GW5_RS0108985 or GW5_RS0128935 or GW5_RS0114300 | -
ACOAD1fi: acyl-CoA dehydrogenase (butanoyl-CoA) | Butanoyl-CoA + FAD -> crotonoyl-CoA(4-) + FADH2 | cytoplasm | - | - | -
GLUTCOADH2: glutaryl-CoA dehydrogenase | FAD + glutaryl-CoA(5-) + H+ -> crotonoyl-CoA(4-) + CO2 + FADH2 | cytoplasm | 1.3.8.6 | GW5_RS0102295 or WP_003084682.1 | -
HMGL: Hydroxymethylglutaryl-CoA lyase | Hydroxymethylglutaryl-CoA -> Acetoacetate + Acetyl-CoA | cytoplasm | 4.1.3.4 | GW5_RS0110985 or WP_003088593.1 | -
PHPB2i: acetoacetyl-CoA reductase reversible | Acetoacetyl-CoA + H+ + NADPH -> (S)-3-hydroxybutanoyl-CoA(4-) + NADP+ | cytoplasm | - | GW5_RS0108970 or GW5_RS0131085 or GW5_RS0131085 or GW5_RS0108970 | -
3HBCOAE: (S)-3-Hydroxybutanoyl-coa[c] 3-epimerase | (S)-3-hydroxybutanoyl-CoA(4-) <-> (R)-3-hydroxybutanoyl-CoA(4-) | cytoplasm | 5.1.2.3 | GW5_RS0117715 or GW5_RS0130060 or GW5_RS0109530 or GW5_RS0109530 or GW5_RS0117715 or GW5_RS0130060 | -
SBTDOX: (S,S)-Butane-2,3-diol:NAD+ oxidoreductase | (S,S)-2,3-Butanediol + NAD+ <-> (S)-Acetoin + H+ + NADH | cytoplasm | 1.1.1.76 | GW5_RS0123995 | -
SSALxr: succinate-semialdehyde dehydrogenase (NAD), reversible | H2O + NAD+ + Succinic semialdehyde <-> 2 H+ + NADH + Succinate | cytoplasm | 1.2.1.16, 1.2.1.24 | GW5_RS0129780 or WP_019726585.1 or WP_003454694.1 | -
SSALyr: succinate-semialdehyde dehydrogenase (NADP), reversible | H2O + NADP+ + Succinic semialdehyde <-> 2 H+ + NADPH + Succinate | cytoplasm | 1.2.1.16 | GW5_RS0129780 | -